Vibrio_cholerae_O395_SEED_model (yw595/SEED): genome-scale metabolic model of Vibrio cholerae O395
File Seed345073.6.xml in the GitHub repository yw595/SEED.

The model has 1277 reactions, 1232 metabolites and 811 genes. Metabolites by compartment: cytosol 999, extracellular 233.

Subsystems (reactions, genes):
- Reactions with no subsystem: 615, 325
- Exchange and demand reactions: 117, 0
- Purine conversions: 28, 20
- pyrimidine conversions: 27, 17
- Fatty Acid Biosynthesis FASII: 27, 14
- Methionine Biosynthesis: 17, 17
- TCA Cycle: 15, 24
- KDO2-Lipid A biosynthesis: 14, 14
- Heme and Siroheme Biosynthesis: 13, 11
- Folate Biosynthesis: 13, 12
- De Novo Purine Biosynthesis: 12, 12
- Branched-Chain Amino Acid Biosynthesis: 12, 11
- Mevalonate Branch of Isoprenoid Biosynthesis: 11, 9
- NAD and NADP cofactor biosynthesis global: 10, 12
- Histidine Biosynthesis: 9, 7
- Glutamine, Glutamate, Aspartate and Asparagine Biosynthesis: 9, 11
- Tryptophan synthesis: 9, 7
- Formaldehyde assimilation: Ribulose monophosphate pathway: 9, 8
- Coenzyme A Biosynthesis: 9, 8
- Ubiquinone Biosynthesis: 8, 9
- Pterin biosynthesis: 8, 4
- Riboflavin, FMN and FAD metabolism: 8, 7
- Menaquinone and Phylloquinone Biosynthesis: 8, 9
- n-Phenylalkanoic acid degradation: 8, 8
- Arginine Biosynthesis: 7, 7
- Common Pathway For Synthesis of Aromatic Compounds (DAHP synthase to chorismate): 7, 11
- Pyridoxin (Vitamin B6) Biosynthesis: 7, 8
- Lysine Biosynthesis DAP Pathway: 7, 7
- Sialic Acid Metabolism: 6, 5
- Arginine and Ornithine Degradation: 6, 6
- Glycolysis and Gluconeogenesis: 6, 8
- Methylcitrate cycle: 6, 5
- Coenzyme B12 biosynthesis: 6, 3
- Pyruvate metabolism I: anaplerotic reactions, PEP: 6, 12
- Cobalamin synthesis: 6, 6
- Glycerol and Glycerol-3-phosphate Uptake and Utilization: 6, 8
- Deoxyribose and Deoxynucleoside Catabolism: 6, 5
- Pentose phosphate pathway: 5, 5
- Isoleucine degradation: 5, 8
- Inorganic Sulfur Assimilation: 5, 7
- LOS core oligosaccharide biosynthesis: 5, 5
- Thiamin biosynthesis: 5, 4
- Fermentations: Mixed acid: 4, 6
- Lactose and Galactose Uptake and Utilization: 4, 4
- Proline Synthesis: 4, 3
- Aromatic amino acid degradation: 4, 4
- Polyamine Metabolism: 4, 5
- Pyruvate Alanine Serine Interconversions: 4, 5
- Biotin biosynthesis: 4, 5
- Histidine Degradation: 4, 4
- L-ascorbate utilization (and related gene clusters): 4, 4
- Threonine and Homoserine Biosynthesis: 4, 7
- MLST: 4, 3
- Threonine degradation: 3, 3
- Acetyl-CoA fermentation to Butyrate: 3, 3
- Butanol Biosynthesis: 3, 6
- Pyruvate metabolism II: acetyl-CoA, acetogenesis from pyruvate: 3, 5
- Sucrose utilization: 3, 2
- Glycolate, glyoxylate interconversions: 3, 2
- Isoprenoid Biosynthesis: 3, 2
- Serine Biosynthesis: 3, 6
- Mannose Metabolism: 3, 4
- Methylglyoxal Metabolism: 3, 3
- Alanine biosynthesis: 3, 4
- Glycine cleavage system: 3, 5
- Proline, 4-hydroxyproline uptake and utilization: 3, 1
- Glycerolipid and Glycerophospholipid Metabolism in Bacteria: 3, 7
- Macromolecule biosynthesis: 3, 75
- Acetoin, butanediol metabolism: 2, 6
- CMP-N-acetylneuraminate Biosynthesis: 2, 2
- Chitin and N-acetylglucosamine utilization: 2, 4
- Inositol catabolism: 2, 1
- Lysine degradation: 2, 2
- Valine degradation: 2, 3
- Beta-Glucoside Metabolism: 2, 1
- Protection from Reactive Oxygen Species: 2, 5
- Phenylalanine and Tyrosine Branches from Chorismate: 2, 1
- Leucine Degradation and HMG-CoA Metabolism: 2, 2
- Threonine anaerobic catabolism gene cluster: 2, 3
- Glyoxylate bypass: 2, 2
- Sucrose Metabolism: 2, 3
- D-ribose utilization: 2, 2
- Carotenoids: 2, 2
- One-carbon metabolism by tetrahydropterines: 2, 2
- Glutathione synthesis: 2, 2
- Colanic acid biosynthesis: 1, 1
- Methicillin resistance in Staphylococci: 1, 1
- Mannitol Utilization: 1, 1
- D-Tagatose and Galactitol Utilization: 1, 2
- Fructose utilization: 1, 1
- Protein Acetylation and Deacetylation in Bacteria: 1, 1
- Biphenyl Degradation: 1, 1
- Di-Inositol-Phosphate biosynthesis: 1, 1
- Hexitol degradation: 1, 1
- Calvin-Benson cycle: 1, 1
- Pyruvate:ferredoxin oxidoreductase: 1, 1
- Respiratory dehydrogenases 1: 1, 1
- Lipid A-Ara4N pathway ( Polymyxin resistance ): 1, 1
- Murein hydrolase regulation and cell death: 1, 1
- Glu-tRNA(Gln) transamidation: 1, 1
- Chorismate Synthesis: 1, 2
- tRNA modification Archaea Henri: 1, 1
- Siderophore enterobactin biosynthesis and ferric enterbactin transport: 1, 1
- Teichoic and lipoteichoic acids biosynthesis: 1, 1
- Fermentations: Lactate: 1, 1
- N-linked Glycosylation in Bacteria: 1, 2
- Phenylalanine synthesis: 1, 1
- Catechol branch of beta-ketoadipate pathway: 1, 1
- D-gluconate and ketogluconates metabolism: 1, 1
- Serine-glyoxylate cycle: 1, 1
- Trehalose Uptake and Utilization: 1, 1
- Propanediol utilization: 1, 1
- tRNA processing: 1, 7
- Entner-Doudoroff Pathway: 1, 1
- Terminal cytochrome C oxidases: 1, 4
- Glyoxylate Synthesis: 1, 1

Biomass reaction Biomass: 34.7965 H2O + 40.1701 ATP + 0.00556904 NAD + 0.00556904 NADP + 0.00556904 CoA + 0.00556904 FAD + 0.00556904 Pyridoxal phosphate + 0.00556904 S-Adenosyl-L-methionine + 0.256013 L-Glutamate + 0.00556904 Mn2+ + 0.595803 Glycine + 0.00556904 Zn2+ + 0.500058 L-Alanine + 0.209101 GTP + 0.333546 L-Lysine + 0.234679 L-Aspartate + 0.00556904 Sulfate + 0.288275 L-Arginine + 0.129877 CTP + 0.256013 L-Glutamine + 0.209702 L-Serine + 0.00556904 Cu2+ + 0.149341 L-Methionine + 0.140267 UTP + 0.00556904 Ca2+ + 0.0551573 L-Tryptophan + 0.180562 L-Phenylalanine + 0.134251 L-Tyrosine + 0.0889802 L-Cysteine + 0.00556904 Cl- + 0.438657 L-Leucine + 0.0123251 dATP + 0.0926226 L-Histidine + 0.215426 L-Proline + 0.234679 L-Asparagine + 0.00556904 Co2+ + 0.411598 L-Valine + 0.246647 L-Threonine + 0.00556904 Calomide + 0.00556904 K+ + 0.00556904 Riboflavin + 0.0111691 dGTP + 0.00556904 Mg_Mg + 0.00556904 Spermidine + 0.282551 L-Isoleucine + 0.0111691 dCTP + 0.0123251 TTP + 0.0290879 Bactoprenyl diphosphate + 0.00556904 Fe2+ + 0.00556904 fe3 + 0.00556904 ACP + 0.00556904 2-Demethylmenaquinone 8 + 0.0290879 core oligosaccharide lipid A + 0.00556904 Menaquinone 8 + 0.0143985 phosphatidylethanolamine dioctadecanoyl + 0.0290879 Peptidoglycan polymer (n subunits) + 0.0143985 Diisoheptadecanoylphosphatidylethanolamine + 0.0143985 Dianteisoheptadecanoylphosphatidylethanolamine + 0.0143985 Stearoylcardiolipin (B. subtilis) + 0.0143985 Isoheptadecanoylcardiolipin (B. subtilis) + 0.0143985 Anteisoheptadecanoylcardiolipin (B. subtilis) + Protein biosynthesis + DNA replication + RNA transcription => 40 ADP + 39.9944 Phosphate + 0.602394 PPi + 40 H+ + 0.00556904 Dimethylbenzimidazole + 0.00556904 Cobinamide + Biomass + 0.00556904 apo-ACP + 0.0290879 Peptidoglycan polymer (n-1 subunits)